Path2Models BMID000000141792: genome-scale metabolic model of Rhodococcus equi (strain 103S)
Generated automatically from KEGG and MetaCyc with the SuBliMinaL Toolbox for the Path2Models project (PMID 24180668). The file also holds 2077 placeholder transport steps without genes, one for each metabolite, which are not listed.

The model has 2142 reactions, 4090 metabolites and 1936 genes. Metabolites by compartment: intracellular 2029, extracellular 2028, biomass 33.
The model assigns no subsystems; reactions are grouped by the KEGG pathway of their KEGG reaction, so a group may be only a fragment of its pathway. Arrows are two-way because the pipeline did not curate directions.

Subsystems (reactions, genes):
- Reactions with no subsystem: 853, 786
- Purine metabolism: 91, 133
- Pyrimidine metabolism: 67, 75
- Porphyrin and chlorophyll metabolism: 58, 59
- Arginine and proline metabolism: 50, 134
- Fatty acid biosynthesis: 48, 64
- Pyruvate metabolism: 44, 83
- Glycolysis / Gluconeogenesis: 43, 88
- Methane metabolism: 40, 93
- Fatty acid degradation: 40, 151
- Glyoxylate and dicarboxylate metabolism: 35, 80
- Cysteine and methionine metabolism: 34, 45
- Carbon fixation pathways in prokaryotes: 33, 125
- Glycine, serine and threonine metabolism: 32, 64
- Alanine, aspartate and glutamate metabolism: 32, 74
- Phenylalanine, tyrosine and tryptophan biosynthesis: 30, 48
- Phenylalanine metabolism: 29, 67
- Amino sugar and nucleotide sugar metabolism: 28, 46
- One carbon pool by folate: 28, 31
- Aminoacyl-tRNA biosynthesis: 27, 58
- Pentose phosphate pathway: 26, 49
- Citrate cycle (TCA cycle): 26, 44
- Butanoate metabolism: 26, 91
- Valine, leucine and isoleucine degradation: 25, 55
- Propanoate metabolism: 25, 51
- Fatty acid elongation: 25, 57
- Nitrogen metabolism: 25, 62
- Nicotinate and nicotinamide metabolism: 25, 56
- Valine, leucine and isoleucine biosynthesis: 24, 25
- Folate biosynthesis: 24, 24
- Starch and sucrose metabolism: 23, 38
- Pantothenate and CoA biosynthesis: 23, 36
- Benzoate degradation: 22, 94
- Carbon fixation in photosynthetic organisms: 21, 37
- Tryptophan metabolism: 19, 103
- Ubiquinone and other terpenoid-quinone biosynthesis: 19, 20
- Tyrosine metabolism: 19, 31
- Glycerophospholipid metabolism: 19, 36
- Histidine metabolism: 19, 34
- Terpenoid backbone biosynthesis: 18, 33
- Sulfur metabolism: 17, 39
- Peptidoglycan biosynthesis: 17, 23
- Aminobenzoate degradation: 16, 50
- Lysine biosynthesis: 16, 29
- Vitamin B6 metabolism: 16, 14
- Galactose metabolism: 15, 18
- Biosynthesis of unsaturated fatty acids: 15, 23
- Xylene degradation: 14, 23
- beta-Alanine metabolism: 13, 31
- alpha-Linolenic acid metabolism: 13, 42
- Riboflavin metabolism: 13, 24
- Fructose and mannose metabolism: 12, 29
- Glutathione metabolism: 12, 21
- Chlorocyclohexane and chlorobenzene degradation: 12, 21
- Selenocompound metabolism: 12, 22
- Thiamine metabolism: 10, 14
- Biotin metabolism: 10, 14
- Limonene and pinene degradation: 10, 19
- Steroid degradation: 10, 35
- Cyanoamino acid metabolism: 9, 15
- Dioxin degradation: 9, 24
- Carotenoid biosynthesis: 9, 6
- Inositol phosphate metabolism: 8, 12
- Lysine degradation: 8, 57
- Taurine and hypotaurine metabolism: 8, 25
- Streptomycin biosynthesis: 8, 19
- D-Glutamine and D-glutamate metabolism: 7, 38
- Glycerolipid metabolism: 7, 13
- Geraniol degradation: 7, 20
- Chloroalkane and chloroalkene degradation: 7, 23
- Styrene degradation: 6, 44
- Toluene degradation: 6, 29
- Lipoic acid metabolism: 6, 3
- C5-Branched dibasic acid metabolism: 5, 9
- Tropane, piperidine and pyridine alkaloid biosynthesis: 5, 7
- Polycyclic aromatic hydrocarbon degradation: 5, 7
- Bisphenol degradation: 5, 3
- Fluorobenzoate degradation: 4, 4
- Polyketide sugar unit biosynthesis: 4, 9
- Biosynthesis of type II polyketide products: 4, 3
- Steroid hormone biosynthesis: 4, 3
- Retinol metabolism: 4, 12
- Pentose and glucuronate interconversions: 3, 9
- Synthesis and degradation of ketone bodies: 3, 17
- Biosynthesis of siderophore group nonribosomal peptides: 3, 10
- Glucosinolate biosynthesis: 3, 5
- Isoquinoline alkaloid biosynthesis: 3, 6
- Caprolactam degradation: 3, 22
- D-Alanine metabolism: 3, 6
- Butirosin and neomycin biosynthesis: 3, 13
- Lipopolysaccharide biosynthesis: 3, 4
- Phenylpropanoid biosynthesis: 3, 3
- Steroid biosynthesis: 2, 1
- Atrazine degradation: 2, 8
- Novobiocin biosynthesis: 2, 6
- Arachidonic acid metabolism: 2, 2
- Naphthalene degradation: 2, 7
- Ethylbenzene degradation: 2, 2
- Primary bile acid biosynthesis: 2, 2
- Linoleic acid metabolism: 2, 8
- Monoterpenoid biosynthesis: 2, 0
- Sphingolipid metabolism: 2, 1
- Ascorbate and aldarate metabolism: 1, 4
- Benzoxazinoid biosynthesis: 1, 2
- Biosynthesis of vancomycin group antibiotics: 1, 3
- Tetracycline biosynthesis: 1, 3
- Aflatoxin biosynthesis: 1, 3
- Nitrotoluene degradation: 1, 7
- Ether lipid metabolism: 1, 1
- Zeatin biosynthesis: 1, 1
- N-Glycan biosynthesis: 1, 1
- Phosphonate and phosphinate metabolism: 1, 1
- Penicillin and cephalosporin biosynthesis: 1, 1
- Stilbenoid, diarylheptanoid and gingerol biosynthesis: 1, 2
- Biosynthesis of ansamycins: 1, 1
- Indole alkaloid biosynthesis: 1, 1
- Brassinosteroid biosynthesis: 1, 1

Biomass reaction BIOMASS_REACTION: glycine + L-tyrosine zwitterion + L-aspartate(1-) + L-lysinium(1+) + L-threonine zwitterion + L-isoleucine zwitterion + L-leucine zwitterion + L-valine zwitterion + L-argininium(1+) + L-asparagine zwitterion + glutamate(1-) + L-glutamine zwitterion + L-proline + L-histidine zwitterion + L-alanine zwitterion + L-serine + L-cysteine zwitterion + L-methionine zwitterion + L-phenylalanine + L-tryptophan zwitterion + AMP + GMP(3-) + CMP + UMP(2-) + dAMP + dGMP(2-) + dCMP(2-) + dTMP + glycogen + ATP => ADP + phosphate + biomass